Beta oxidation of poly-unsaturated fatty acids (mitochondrial) in Homo sapiens
Subsystem of UO_31 (SysBioChalmers/EnzymeConstrained_humanModels), a genome-scale metabolic model of Homo sapiens. It holds 22 reactions and 11 genes.

1. HMR_1174, EC 2.3.1.16, 1.1.1.211
   3-oxo-10(R)-hydroxy-octadeca-(6E,8E,12Z)-trienoate + CoA => 8(R)-hydroxy-hexadeca-(4E,6E,10Z)-trienoate + acetyl-CoA  (mitochondria)
   Genes: HADHA and HADHB and ACAA2
   Evidence: PMID 11356170

2. HMR_1175, EC 1.3.3.6
   8(R)-hydroxy-hexadeca-(4E,6E,10Z)-trienoate + O2 => 8(R)-hydroxy-hexadeca-(2E,4E,6E,10Z)-tetraenoate + H2O2  (mitochondria)
   Genes: ACOX3 or ACOX1
   Evidence: PMID 11356170

3. HMR_1176, EC 1.3.1.34
   8(R)-hydroxy-hexadeca-(2E,4E,6E,10Z)-tetraenoate + H+ + NADPH => 8(R)-hydroxy-hexadeca-(2E,6E,10Z)-trienoate + NADP+  (mitochondria)
   Genes: DECR1 or DECR2
   Evidence: PMID 11356170

4. HMR_1177, EC 4.2.1.17
   8(R)-hydroxy-hexadeca-(2E,6E,10Z)-trienoate + H2O => 3(S),8(R)-dihydroxy-(6E,10Z)-hexadecadienoate  (mitochondria)
   Genes: HADHA and EHHADH and ECHS1
   Evidence: PMID 11356170

5. HMR_1178, EC 1.1.1.35, 1.1.1.211
   3(S),8(R)-dihydroxy-(6E,10Z)-hexadecadienoate + NAD+ => 3-oxo-8(R)-hydroxy-hexadeca-(6E,10Z)-dienoate + H+ + NADH  (mitochondria)
   Genes: HSD17B10 and HADHA and HADH
   Evidence: PMID 11356170

6. HMR_1179, EC 2.3.1.16, 1.1.1.211
   3-oxo-8(R)-hydroxy-hexadeca-(6E,10Z)-dienoate + CoA => 6(R)-hydroxy-tetradeca-(4E,8Z)-dienoate + acetyl-CoA  (mitochondria)
   Genes: HADHA and HADHB and ACAA2
   Evidence: PMID 11356170

7. HMR_1180, EC 1.3.3.6
   6(R)-hydroxy-tetradeca-(4E,8Z)-dienoate + O2 => 6(R)-hydroxy-tetradeca-(2E,4E,8Z)-trienoate + H2O2  (mitochondria)
   Genes: ACOX3 or ACOX1
   Evidence: PMID 11356170

8. HMR_1181, EC 1.3.1.34
   6(R)-hydroxy-tetradeca-(2E,4E,8Z)-trienoate + H+ + NADPH <=> 6(R)-hydroxy-tetradeca-(2E,8Z)-dienoate + NADP+  (mitochondria)
   Genes: DECR1 or DECR2
   Evidence: PMID 11356170

9. HMR_1182, EC 4.2.1.17
   6(R)-hydroxy-tetradeca-(2E,8Z)-dienoate + H2O => 3(S),6(R)-dihydroxy-tetradec-(8Z)-enoate  (mitochondria)
   Genes: HADHA and EHHADH and ECHS1
   Evidence: PMID 11356170

10. HMR_1183, EC 1.1.1.35, 1.1.1.211
   3(S),6(R)-dihydroxy-tetradec-(8Z)-enoate + NAD+ => 3-oxo-6(R)-hydroxy-tetradec-8-cis-enoate + H+ + NADH  (mitochondria)
   Genes: HSD17B10 and HADHA and HADH
   Evidence: PMID 11356170

11. HMR_1184, EC 2.3.1.16, 1.1.1.211
   3-oxo-6(R)-hydroxy-tetradec-8-cis-enoate + CoA => 4(R)-hydroxy-dodec-(6Z)-enoate + acetyl-CoA  (mitochondria)
   Genes: HADHA and HADHB and ACAA2
   Evidence: PMID 11356170

12. HMR_1221, EC 2.3.1.16, 1.1.1.211
   3-oxo-8(S)-hydroxy-hexadeca-(6E,10Z)-dienoate + CoA <=> 6(S)-hydroxy-tetradeca-(4E,8Z)-dienoate + acetyl-CoA  (mitochondria)
   Genes: HADHA and HADHB and ACAA2
   Evidence: PMID 11356170

13. HMR_1223, EC 1.3.3.6
   6(S)-hydroxy-tetradeca-(4E,8Z)-dienoate + O2 => 6(S)-hydroxy-tetradeca-(2E,4E,8Z)-trienoate + H2O2  (mitochondria)
   Genes: ACOX3 or ACOX1
   Evidence: PMID 11356170

14. HMR_1222, EC 1.3.1.34
   6(S)-hydroxy-tetradeca-(2E,4E,8Z)-trienoate + H+ + NADPH <=> 6(S)-hydroxy-tetradeca-(2E,8Z)-dienoate + NADP+  (mitochondria)
   Genes: DECR1 or DECR2
   Evidence: PMID 11356170

15. HMR_1224, EC 4.2.1.17
   6(S)-hydroxy-tetradeca-(2E,8Z)-dienoate + H2O => 3(S),6(S)-dihydroxy-tetradec-(8Z)-enoate  (mitochondria)
   Genes: HADHA and EHHADH and ECHS1
   Evidence: PMID 11356170

16. HMR_1225, EC 1.1.1.35, 1.1.1.211
   3(S),6(S)-dihydroxy-tetradec-(8Z)-enoate + NAD+ => 3-oxo-6(S)-hydroxy-tetradec-(8Z)-enoate + H+ + NADH  (mitochondria)
   Genes: HSD17B10 and HADHA and HADH
   Evidence: PMID 11356170

17. HMR_1226, EC 2.3.1.16, 1.1.1.211
   3-oxo-6(S)-hydroxy-tetradec-(8Z)-enoate + CoA => 4(S)-hydroxy-dodec-(6Z)-enoate + acetyl-CoA  (mitochondria)
   Genes: HADHA and HADHB and ACAA2
   Evidence: PMID 11356170

18. HMR_1216, EC 2.3.1.16, 1.1.1.211
   3-oxo-10(S)-hydroxy-octadeca-(6E,8E,12Z)-trienoate + CoA => 8(S)-hydroxy-hexadeca-(4E,6E,10Z)-trienoate + acetyl-CoA  (mitochondria)
   Genes: HADHA and HADHB and ACAA2
   Evidence: PMID 11356170

19. HMR_1217, EC 1.3.3.6
   8(S)-hydroxy-hexadeca-(4E,6E,10Z)-trienoate + O2 => 8(S)-hydroxy-hexadeca-(2E,4E,6E,10Z)-tetraenoate + H2O2  (mitochondria)
   Genes: ACOX3 or ACOX1
   Evidence: PMID 11356170

20. HMR_1218, EC 1.3.1.34
   8(S)-hydroxy-hexadeca-(2E,4E,6E,10Z)-tetraenoate + H+ + NADPH => 8(S)-hydroxy-hexadeca-(2E,6E,10Z)-trienoate + NADP+  (mitochondria)
   Genes: DECR1 or DECR2
   Evidence: PMID 11356170

21. HMR_1219, EC 4.2.1.17
   3(S),8(S)-dihydroxy-(6E,10Z)-hexadecadienoate <=> 8(S)-hydroxy-hexadeca-(2E,6E,10Z)-trienoate + H2O  (mitochondria)
   Genes: HADHA and EHHADH and ECHS1
   Evidence: PMID 11356170

22. HMR_1220, EC 1.1.1.35, 1.1.1.211
   3(S),8(S)-dihydroxy-(6E,10Z)-hexadecadienoate + NAD+ <=> 3-oxo-8(S)-hydroxy-hexadeca-(6E,10Z)-dienoate + H+ + NADH  (mitochondria)
   Genes: HSD17B10 and HADHA and HADH
   Evidence: PMID 11356170